LF_bin_28_pep (JianfengLiu1/Biohydrogen_GEMs_iMeta): genome-scale metabolic model of an organism or community that the file does not name
File LF_bin_28_pep.xml in the GitHub repository JianfengLiu1/Biohydrogen_GEMs_iMeta.

The model has 785 reactions, 603 metabolites and 241 genes. Metabolites by compartment: cytosol 424, periplasm 93, extracellular space 86.
The model file names no subsystems; reactions are grouped by the subsystem or pathway that their identifiers have in BiGG, VMH, KEGG or MetaCyc, so a group may be only a fragment of its pathway.

Subsystems (reactions, genes):
- Reactions with no subsystem: 90, 4
- Nucleotide Salvage Pathway: 66, 22
- Transport, Inner Membrane: 60, 13
- Glycerophospholipid metabolism: 51, 4
- Transport: 41, 20
- Cofactor and Prosthetic Group Biosynthesis: 39, 26
- Cell Envelope Biosynthesis: 33, 8
- Alternate Carbon Metabolism: 25, 18
- Transport, extracellular: 25, 6
- Murein Recycling: 19, 8
- Purine and Pyrimidine Biosynthesis: 19, 16
- Glycolysis / Gluconeogenesis: 19, 16
- Transport, Outer Membrane Porin: 18, 0
- Inorganic Ion Transport and Metabolism: 14, 3
- Tyrosine, Tryptophan, and Phenylalanine Metabolism: 12, 7
- Arginine and proline metabolism: 11, 6
- Methionine Metabolism: 11, 5
- Cofactor and Prosthetic Group Metabolism: 10, 5
- Murein Biosynthesis: 10, 6
- Nucleotide Metabolism: 9, 4
- Folate Metabolism: 9, 8
- Threonine and Lysine Metabolism: 9, 6
- Pentose phosphate pathway: 8, 7
- Membrane Lipid Metabolism: 7, 2
- Fatty acid activation: 7, 1
- Glycine and Serine Metabolism: 6, 5
- Fructose and mannose metabolism: 6, 3
- Butanoate metabolism: 6, 3
- Pyruvate metabolism: 6, 6
- Alanine and Aspartate Metabolism: 6, 5
- Fatty Acid Metabolism: 6, 0
- Metabolite Repair: 6, 1
- Secondary transporters: 5, 2
- Amino Acid Metabolism: 5, 1
- Oxidative Phosphorylation: 5, 3
- Histidine metabolism: 5, 4
- Stickland Reaction: 4, 2
- Heavy Metal Tolerance: 4, 2
- Galactose metabolism: 4, 2
- Fatty acid synthesis: 4, 5
- Glutamate metabolism: 4, 4
- NAD Metabolism: 4, 2
- Exchange and demand reactions: 3, 0
- Nucleotides: 3, 1
- Glycine, serine and threonine metabolism: 3, 3
- Lipid Metabolism: 3, 1
- Transport, Outer Membrane: 3, 1
- Pyrimidine metabolism: 3, 1
- Central Metabolism: 3, 3
- Citric Acid Cycle: 2, 3
- Cysteine Metabolism: 2, 4
- Aromatic Compound degradation: 2, 0
- Amino acids and related molecules: 2, 2
- Purine metabolism: 2, 1
- Nitrogen metabolism: 2, 2
- Carbohydrate Metabolism: 2, 2
- Transport of unknown mechanism: 2, 0
- Biomass and maintenance functions: 2, 2
- TCA cycle: 2, 2
- Anaplerotic Reactions: 2, 3
- Redox Metabolism: 2, 0
- PHAs Metabolism: 2, 0
- Nucleotides and nucleic acids: 1, 1
- Aminosugars metabolism: 1, 0
- IMP Biosynthesis: 1, 1
- Sulfur metabolism: 1, 0
- Ubiquinone Biosynthesis: 1, 1
- Lysine degradation: 1, 1
- Folate biosynthesis: 1, 1
- Alternate Carbon and Nitrogen source, D Amino acids Metabolism: 1, 0
- Transport, solvent extrusion: 1, 1
- Iron uptake and metabolism: 1, 0
- One carbon pool by folate: 1, 1
- Glycerolipid metabolism: 1, 0
- Glyoxylate Metabolism: 1, 1
- Nitrite metabolism: 1, 1
- Lipids: 1, 5
- Fatty acid elongation: 1, 4
- Starch and sucrose metabolism: 1, 1
- Terpenoid backbone biosynthesis: 1, 1
- Oxidoreduction of electron transfer metabolites: 1, 3
- Nicotinate and nicotinamide metabolism: 1, 1
- ATP-driven transport: 1, 1
- Other: 1, 0
- Energy Production and Conversion: 1, 1
- Purine metabolism (De novo): 1, 0
- ROS Detoxification: 1, 2
- Phosphate and sulfur: 1, 0
- Aminosugar metabolism: 1, 0
- Cell Wall/Membrane/Envelope Metabolism: 1, 0
- Valine, leucine, and isoleucine metabolism: 1, 1
- Channel-type facilitator: 1, 2

Biomass reaction Biomass reaction: 0.000223 10-Formyltetrahydrofolate + 0.513689 L-Alanine + 0.000223 S-Adenosyl-L-methionine + 0.295792 L-Arginine + 0.241055 L-Asparagine + 0.241055 L-Aspartate + 54.1248 ATP + 0.005205 Calcium + 0.005205 Chloride + 0.000576 Coenzyme A + 0.0001 Co2+ + 0.133508 CTP + 0.000709 Copper + 0.09158 L-Cysteine + 0.026166 DATP + 0.027017 DCTP + 0.027017 DGTP + 0.026166 DTTP + 0.000223 Flavin adenine dinucleotide oxidized + 0.006715 Fe2+ + 0.007808 Iron (Fe3+) + 0.26316 L-Glutamine + 0.26316 L-Glutamate + 0.612638 Glycine + 0.215096 GTP + 48.6015 H2O + 0.094738 L-Histidine + 0.290529 L-Isoleucine + 0.195193 Potassium + 0.450531 L-Leucine + 0.343161 L-Lysine + 0.153686 L-Methionine + 0.008675 Magnesium + 0.000223 5,10-Methylenetetrahydrofolate + 0.000691 Manganese + 0.0001 Menaquinol 8 + 0.001831 Nicotinamide adenine dinucleotide + 0.000447 Nicotinamide adenine dinucleotide phosphate + 0.185265 L-Phenylalanine + 0.221055 L-Proline + 0.000223 Pyridoxal 5'-phosphate + 0.000223 Riboflavin C17H20N4O6 + 0.215792 L-Serine + 0.004338 Sulfate + 0.000223 5,6,7,8-Tetrahydrofolate + 0.000223 Thiamine diphosphate + 0.253687 L-Threonine + 0.056843 L-Tryptophan + 0.137896 L-Tyrosine + 0.1 Undecaprenyl-diphospho-N-acetylmuramoyl-(N-acetylglucosamine)-L-ala-D-glu-meso-2,6-diaminopimeloyl-D-ala-D-ala + 0.144104 UTP + 0.423162 L-Valine + 0.000341 Zinc => 53.95 ADP + 53.95 H+ + 53.9457 Phosphate + 0.773903 Diphosphate